Pathway: Metabolic pathways - Trichomycterus rosablanca (part 10 of 12)
KEGG pathway trn01100
Organism: Trichomycterus rosablanca (Eukaryotes > Animals > Fishes > Siluriformes)
The steps and any description are KEGG's general ones. This genome's genes are matched to them by orthology.

[Further reactions]
* 3'-Phosphoadenylyl sulfate <=> Adenylyl sulfate. 3'-Phosphoadenylyl sulfate + H2O <=> Adenylyl sulfate + Orthophosphate (R00508, EC 3.1.3.7). Catalysed by 3'(2'), 5'-bisphosphate nucleotidase: bpnt1 (134320207); Golgi-resident PAP phosphatase: bpnt2 (134302798).
* D-Galactose <=> Galactitol. D-Galactose + NADH + H+ <=> Galactitol + NAD+ (R01093, EC 1.1.1.21). Catalysed by aldehyde reductase: akr1b1.2.
* D-Galactose <=> Galactitol. D-Galactose + NADPH + H+ <=> Galactitol + NADP+ (R01095, EC 1.1.1.21). Catalysed by aldehyde reductase: akr1b1.2.
* UDP-alpha-D-galactose <=> Lactose. UDP-alpha-D-galactose + D-Glucose <=> UDP + Lactose (R00503, EC 2.4.1.22). Catalysed by beta-1,4-galactosyltransferase 1: b4galt1, b4galt1l; beta-1,4-galactosyltransferase 2: b4galt2.
* Lactose <=> alpha-D-Glucose + D-Galactose. Lactose + H2O <=> alpha-D-Glucose + D-Galactose (R01678, EC 3.2.1.108, 3.2.1.23). Catalysed by lactase-phlorizin hydrolase: 134324696; beta-galactosidase: glb1.
* 1-Alkyl-2-acylglycerol <=> 1-Alkyl-2-acylglycerophosphoethanolamine. CDP-ethanolamine + 1-Alkyl-2-acylglycerol <=> CMP + 1-Alkyl-2-acylglycerophosphoethanolamine (R06364, EC 2.7.8.1). Catalysed by ethanolaminephosphotransferase: selenoi; choline/ethanolamine phosphotransferase: cept1b, cept1a.
* sn-Glycerol 3-phosphate <=> Glycerone phosphate. sn-Glycerol 3-phosphate + NAD+ <=> Glycerone phosphate + NADH + H+ (R00842, EC 1.1.1.8). Catalysed by glycerol-3-phosphate dehydrogenase (NAD+): gpd1b (134301748), gpd1l (134310517), gpd1c (134317276), gpd1a (134317525).
* sn-Glycerol 3-phosphate <=> Glycerone phosphate. sn-Glycerol 3-phosphate + FAD <=> Glycerone phosphate + FADH2 (R00848, EC 1.1.5.3). Catalysed by glycerol-3-phosphate dehydrogenase: gpd2 (134317039).
* Acylglycerone phosphate <=> O-Alkylglycerone phosphate. Acylglycerone phosphate + Long-chain alcohol <=> O-Alkylglycerone phosphate + Long-chain acid anion (R04311, EC 2.5.1.26). Catalysed by alkyldihydroxyacetonephosphate synthase: agps (134324341).
* 1-Alkyl-2-acetyl-sn-glycerol <=> 2-Acetyl-1-alkyl-sn-glycero-3-phosphocholine. CDP-choline + 1-Alkyl-2-acetyl-sn-glycerol <=> CMP + 2-Acetyl-1-alkyl-sn-glycero-3-phosphocholine (R04321, EC 2.7.8.2). Catalysed by diacylglycerol cholinephosphotransferase: chpt1; choline/ethanolamine phosphotransferase: cept1b, cept1a.
* 2-Acetyl-1-alkyl-sn-glycero-3-phosphocholine <=> 1-Organyl-2-lyso-sn-glycero-3-phosphocholine. Acetyl-CoA + 1-Organyl-2-lyso-sn-glycero-3-phosphocholine <=> CoA + 2-Acetyl-1-alkyl-sn-glycero-3-phosphocholine (R03437, EC 2.3.1.67). Catalysed by lysophosphatidylcholine acyltransferase / lyso-PAF acetyltransferase: lpcat2 (134304080), 134310257; lysophospholipid acyltransferase: lpcat4 (134326754).
* 1-Organyl-2-lyso-sn-glycero-3-phosphocholine <=> 1-Radyl-2-acyl-sn-glycero-3-phosphocholine. Acyl-CoA + 1-Organyl-2-lyso-sn-glycero-3-phosphocholine <=> CoA + 1-Radyl-2-acyl-sn-glycero-3-phosphocholine (R03438, EC 2.3.1.23). Catalysed by lysophosphatidylcholine acyltransferase / lyso-PAF acetyltransferase: lpcat2, 134310257.
* 1-Organyl-2-lyso-sn-glycero-3-phosphocholine <=> 1-Radyl-2-acyl-sn-glycero-3-phosphocholine. 1-Radyl-2-acyl-sn-glycero-3-phosphocholine + H2O <=> 1-Organyl-2-lyso-sn-glycero-3-phosphocholine + Carboxylate (R07387, EC 3.1.1.4). Catalysed by secretory phospholipase A2: pla2g10, pla2g12a, pla2g12b, pla2g1b, 134328605, 134332274, proca1; phospholipase B1, membrane-associated: si:dkey-177p2.18, plb1; cytosolic phospholipase A2: 134301971, 134302014, 134302022, 134303092, pla2g4ab, pla2g4f.1, pla2g4aa; calcium-independent phospholipase A2: pla2g6; HRAS-like suppressor 3: 134315274.
* 2-Acetyl-1-alkyl-sn-glycero-3-phosphocholine <=> 1-Organyl-2-lyso-sn-glycero-3-phosphocholine. 2-Acetyl-1-alkyl-sn-glycero-3-phosphocholine + H2O <=> 1-Organyl-2-lyso-sn-glycero-3-phosphocholine + Acetate (R04452, EC 3.1.1.47). Catalysed by platelet-activating factor acetylhydrolase: pla2g7 (134320583); platelet-activating factor acetylhydrolase IB subunit alpha: pafah1b1b (134330235), pafah1b1a (134334443); platelet-activating factor acetylhydrolase IB subunit beta/gamma: pafah1b2 (134303096), pafah1b3 (134310311).
* 1,2-Diacyl-sn-glycerol <=> Phosphatidate. ATP + 1,2-Diacyl-sn-glycerol <=> ADP + Phosphatidate (R02240, EC 2.7.1.107). Catalysed by diacylglycerol kinase (ATP): 134300079, dgkza (134304372), si:dkey-172j4.3 (134311688), dgki (134315360), dgke (134316856), dgkzb (134321548), dgkh (134323862), dgkg (134323869), dgkaa (134333064), 134334708.
* N-Acetyl-D-glucosamine 6-phosphate <=> D-Glucosamine 6-phosphate. N-Acetyl-D-glucosamine 6-phosphate + H2O <=> D-Glucosamine 6-phosphate + Acetate (R02059, EC 3.5.1.25). Catalysed by N-acetylglucosamine-6-phosphate deacetylase: amdhd2 (134334508).
* cis-4-Hydroxy-D-proline <=> 1-Pyrroline-4-hydroxy-2-carboxylate. cis-4-Hydroxy-D-proline + Oxygen <=> 1-Pyrroline-4-hydroxy-2-carboxylate + Hydrogen peroxide (R04221, EC 1.4.3.3). Catalysed by D-amino-acid oxidase: 134335098.
* 3-(Methylthio)propanoate <=> 1,2-Dihydroxy-5-(methylthio)pent-1-en-3-one. 1,2-Dihydroxy-5-(methylthio)pent-1-en-3-one + Oxygen <=> 3-(Methylthio)propanoate + Formate + CO (R07363, EC 1.13.11.53). Catalysed by 1,2-dihydroxy-3-keto-5-methylthiopentene dioxygenase: adi1.
* Ethylene oxide <=> Ethylene glycol. Ethylene oxide + H2O <=> Ethylene glycol (R05842, EC 3.3.2.10). Catalysed by soluble epoxide hydrolase / lipid-phosphate phosphatase: ephx2 (134324833).
* Phytic acid <=> 1-Diphosinositol pentakisphosphate. ATP + Phytic acid <=> ADP + 1-Diphosinositol pentakisphosphate (R05799, EC 2.7.4.24). Catalysed by inositol-hexakisphosphate/diphosphoinositol-pentakisphosphate 1-kinase: ppip5k1a (134304368), ppip5k1b (134319491), ppip5k2 (134332790).
* 1-Diphosinositol pentakisphosphate <=> 1D-myo-Inositol 1,5-bis(diphosphate) 2,3,4,6-tetrakisphosphate. ATP + 1-Diphosinositol pentakisphosphate <=> ADP + 1D-myo-Inositol 1,5-bis(diphosphate) 2,3,4,6-tetrakisphosphate (R10548, EC 2.7.4.21). Catalysed by inositol-hexakisphosphate 5-kinase: ip6k1 (134301828), ip6k2a (134317136), ip6k2b (134317187).
* Phytic acid <=> 5-PP-InsP5. ATP + Phytic acid <=> ADP + 5-PP-InsP5 (R09087, EC 2.7.4.21). Catalysed by inositol-hexakisphosphate 5-kinase: ip6k1, ip6k2a, ip6k2b.
* 5-PP-InsP5 <=> 1D-myo-Inositol 1,5-bis(diphosphate) 2,3,4,6-tetrakisphosphate. ATP + 5-PP-InsP5 <=> ADP + 1D-myo-Inositol 1,5-bis(diphosphate) 2,3,4,6-tetrakisphosphate (R08964, EC 2.7.4.24). Catalysed by inositol-hexakisphosphate/diphosphoinositol-pentakisphosphate 1-kinase: ppip5k1a, ppip5k1b, ppip5k2.
* Calcidiol <=> Secalciferol. Calcidiol + 2 Reduced adrenal ferredoxin + 2 H+ + Oxygen <=> Secalciferol + 2 Oxidized adrenal ferredoxin + H2O (R09516, EC 1.14.15.16). Catalysed by vitamin D3 24-hydroxylase: cyp24a1 (134316931).
* Calcitriol <=> Calcitetrol. Calcitriol + 2 Reduced adrenal ferredoxin + 2 H+ + Oxygen <=> Calcitetrol + 2 Oxidized adrenal ferredoxin + H2O (R09515, EC 1.14.15.16). Catalysed by vitamin D3 24-hydroxylase: cyp24a1.
* 1-Acylglycerol <=> 1-Acyl-sn-glycerol 3-phosphate. ATP + 1-Acylglycerol <=> ADP + 1-Acyl-sn-glycerol 3-phosphate (R02757, EC 2.7.1.94). Catalysed by acylglycerol kinase: agk (134323189).
* 1-Acylglycerol <=> 1,2-Diacyl-sn-glycerol. Acyl-CoA + 1-Acylglycerol <=> CoA + 1,2-Diacyl-sn-glycerol (R03755, EC 2.3.1.22). Catalysed by 2-acylglycerol O-acyltransferase 2: mogat2 (134332519), mogat3a (134333366).
* 1-Acylglycerol <=> 1,2-Diacyl-sn-glycerol. 2,3-Dehydroacyl-CoA + 1-Acylglycerol <=> CoA + 1,2-Diacyl-sn-glycerol (R03756, EC 2.3.1.22). Catalysed by 2-acylglycerol O-acyltransferase 2: mogat2, mogat3a.
* Globotriaosylceramide <=> Globoside. H2O + Globoside <=> N-Acetyl-D-galactosamine + Globotriaosylceramide (R05963, EC 3.2.1.52). Catalysed by hexosaminidase: hexb, hexa.
* Galactosylgloboside <=> Monosialylgalactosylgloboside. CMP-N-acetylneuraminate + Galactosylgloboside <=> CMP + Monosialylgalactosylgloboside (R05967, EC 2.4.3.2). Catalysed by beta-galactoside alpha-2,3-sialyltransferase (sialyltransferase 4A): 134302679; beta-galactoside alpha-2,3-sialyltransferase (sialyltransferase 4B): st3gal2.
* Monosialylgalactosylgloboside <=> V3(NeuAc)2-Gb5Cer. Monosialylgalactosylgloboside + CMP-N-acetylneuraminate <=> V3(NeuAc)2-Gb5Cer + CMP (R13175, EC 2.4.3.8). Catalysed by alpha-N-acetylneuraminate alpha-2,8-sialyltransferase (sialyltransferase 8A): st8sia1.
* GM3 <=> GM2. UDP-N-acetyl-D-galactosamine + GM3 <=> UDP + GM2 (R05939, EC 2.4.1.92). Catalysed by (N-Acetylneuraminyl)-galactosylglucosylceramide N-acetylgalactosaminyltransferase: b4galnt1b (134316624), b4galnt1a (134333845).
* GM2 <=> GM1. UDP-D-galactose + GM2 <=> UDP + GM1 (R05941, EC 2.4.1.62). Catalysed by ganglioside galactosyltransferase: b3galt4 (134317811).
* GM1 <=> GD1a. CMP-N-acetylneuraminate + GM1 <=> CMP + GD1a (R05942, EC 2.4.3.2). Catalysed by beta-galactoside alpha-2,3-sialyltransferase (sialyltransferase 4A): 134302679; beta-galactoside alpha-2,3-sialyltransferase (sialyltransferase 4B): st3gal2.
* GD1a <=> GT1a. CMP-N-acetylneuraminate + GD1a <=> CMP + GT1a (R05943, EC 2.4.3.-). Catalysed by alpha-N-acetyl-neuraminate alpha-2,8-sialyltransferase (sialyltransferase 8E): st8sia5.
* GM2 <=> GM1. GM1 + H2O <=> GM2 + D-Galactose (R06010, EC 3.2.1.23). Catalysed by beta-galactosidase: glb1.
* GM3 <=> GM2. GM2 + H2O <=> GM3 + N-Acetyl-D-galactosamine (R06004, EC 3.2.1.52). Catalysed by hexosaminidase: hexb, hexa.
* GD3 <=> GD2. UDP-N-acetyl-D-galactosamine + GD3 <=> UDP + GD2 (R05946, EC 2.4.1.92). Catalysed by (N-Acetylneuraminyl)-galactosylglucosylceramide N-acetylgalactosaminyltransferase: b4galnt1b, b4galnt1a.
* GD2 <=> GD1b. UDP-D-galactose + GD2 <=> UDP + GD1b (R05948, EC 2.4.1.62). Catalysed by ganglioside galactosyltransferase: b3galt4.
* GD1b <=> GT1b. CMP-N-acetylneuraminate + GD1b <=> CMP + GT1b (R05949, EC 2.4.3.2). Catalysed by beta-galactoside alpha-2,3-sialyltransferase (sialyltransferase 4A): 134302679; beta-galactoside alpha-2,3-sialyltransferase (sialyltransferase 4B): st3gal2.
* GT1b <=> GQ1b. CMP-N-acetylneuraminate + GT1b <=> CMP + GQ1b (R05950, EC 2.4.99.-). Catalysed by alpha-N-acetyl-neuraminate alpha-2,8-sialyltransferase (sialyltransferase 8E): st8sia5.
* GT3 <=> GT2. UDP-N-acetyl-D-galactosamine + GT3 <=> UDP + GT2 (R05952, EC 2.4.1.92). Catalysed by (N-Acetylneuraminyl)-galactosylglucosylceramide N-acetylgalactosaminyltransferase: b4galnt1b, b4galnt1a.
* GT2 <=> GT1c. UDP-D-galactose + GT2 <=> UDP + GT1c (R05953, EC 2.4.1.62). Catalysed by ganglioside galactosyltransferase: b3galt4.
* Choline phosphate <=> Choline. Choline phosphate + H2O <=> Choline + Orthophosphate (R06871, EC 3.1.3.75). Catalysed by phosphoethanolamine/phosphocholine phosphatase: phospho1 (134300066), 134322114.
* Phosphatidylethanolamine <=> Phosphatidate. Phosphatidylethanolamine + H2O <=> Ethanolamine + Phosphatidate (R02051, EC 3.1.4.4). Catalysed by phospholipase D1/2: pld1b, pld2, pld1a; phospholipase D3/4: pld3, 134325337.
* Phosphatidylethanolamine <=> Phosphatidylserine. Phosphatidylethanolamine + L-Serine <=> Phosphatidylserine + Ethanolamine (R07376, EC 2.7.8.29). Catalysed by phosphatidylserine synthase 2: ptdss2 (134312120).
* CDP-diacylglycerol <=> Phosphatidylglycerophosphate. CDP-diacylglycerol + sn-Glycerol 3-phosphate <=> CMP + Phosphatidylglycerophosphate (R01801, EC 2.7.8.5). Catalysed by CDP-diacylglycerol---glycerol-3-phosphate 3-phosphatidyltransferase: 134321318.
* CDP-diacylglycerol + Phosphatidylglycerol <=> Cardiolipin. Phosphatidylglycerol + CDP-diacylglycerol <=> Cardiolipin + CMP (R02030, EC 2.7.8.41). Catalysed by cardiolipin synthase (CMP-forming): crls1 (134325098).
* D-Glucose 6-phosphate <=> D-Glucose. ATP + D-Glucose <=> ADP + D-Glucose 6-phosphate (R00299, EC 2.7.1.1, 2.7.1.2). Catalysed by hexokinase: 134307771, hkdc1, hk2; glucokinase: gck.
* D-Glucose 6-phosphate <=> D-Glucose. D-Glucose 6-phosphate + H2O <=> D-Glucose + Orthophosphate (R00303, EC 3.1.3.9). Catalysed by glucose-6-phosphatase: g6pc1a.2, g6pc1a.1, g6pc3.
* D-Glucose 6-phosphate <=> D-Fructose 6-phosphate (R00771, EC 5.3.1.9). Catalysed by glucose-6-phosphate isomerase: gpia, gpib.
* D-Glucose 6-phosphate <=> 1D-myo-Inositol 3-phosphate (R07324, EC 5.5.1.4). Catalysed by myo-inositol-1-phosphate synthase: 134302422.
* D-Ornithine <=> 5-Amino-2-oxopentanoic acid. D-Ornithine + H2O + Oxygen <=> 5-Amino-2-oxopentanoic acid + Ammonia + Hydrogen peroxide (R02457, EC 1.4.3.3). Catalysed by D-amino-acid oxidase: 134335098.
* Lactosylceramide <=> Glucosylceramide. Lactosylceramide + H2O <=> Glucosylceramide + D-Galactose (R03355, EC 3.2.1.23). Catalysed by beta-galactosidase: glb1.
* Lactosylceramide <=> GA2. UDP-N-acetyl-D-galactosamine + Lactosylceramide <=> UDP + GA2 (R05938, EC 2.4.1.92). Catalysed by (N-Acetylneuraminyl)-galactosylglucosylceramide N-acetylgalactosaminyltransferase: b4galnt1b, b4galnt1a.
* GA2 <=> Asialo-GM1. UDP-D-galactose + GA2 <=> UDP + Asialo-GM1 (R05956, EC 2.4.1.62). Catalysed by ganglioside galactosyltransferase: b3galt4.
* Asialo-GM1 <=> GM1b. CMP-N-acetylneuraminate + Asialo-GM1 <=> CMP + GM1b (R05957, EC 2.4.3.2). Catalysed by beta-galactoside alpha-2,3-sialyltransferase (sialyltransferase 4A): 134302679; beta-galactoside alpha-2,3-sialyltransferase (sialyltransferase 4B): st3gal2.
* GM1b <=> GD1c. CMP-N-acetylneuraminate + GM1b <=> CMP + GD1c (R05958). Catalysed by alpha-N-acetyl-neuraminate alpha-2,8-sialyltransferase (sialyltransferase 8E): st8sia5.
* Lactosylceramide <=> Lactosylceramide sulfate. 3'-Phosphoadenylyl sulfate + Lactosylceramide <=> Adenosine 3',5'-bisphosphate + Lactosylceramide sulfate (R12960, EC 2.8.2.11). Catalysed by galactosylceramide sulfotransferase: gal3st1b, gal3st1a.
* Lactosylceramide sulfate <=> Gangliotriaosylceramide-II3 sulfate. UDP-N-acetyl-D-galactosamine + Lactosylceramide sulfate <=> UDP + Gangliotriaosylceramide-II3 sulfate (R12962, EC 2.4.1.92). Catalysed by (N-Acetylneuraminyl)-galactosylglucosylceramide N-acetylgalactosaminyltransferase: b4galnt1b, b4galnt1a.
* Lactosylceramide sulfate <=> Gangliotriaosylceramide-II3 sulfate. Gangliotriaosylceramide-II3 sulfate + H2O <=> Lactosylceramide sulfate + N-Acetyl-D-galactosamine (R12963, EC 3.2.1.52). Catalysed by hexosaminidase: hexb, hexa.
* Lactosylceramide <=> Lactosylceramide sulfate. Lactosylceramide sulfate + H2O <=> Lactosylceramide + Sulfate (R12961, EC 3.1.6.8). Catalysed by arylsulfatase A: arsa.
* Glutathione <=> Cys-Gly. Glutathione + H2O <=> Cys-Gly + L-Glutamate (R00494, EC 3.4.19.13). Catalysed by gamma-glutamyltranspeptidase / glutathione hydrolase: 134331905, 134333722, si:ch73-337l15.2 (134335220); gamma-glutamyltranspeptidase / glutathione hydrolase / leukotriene-C4 hydrolase: ggt5a (134318520), 134318529, ggt1b (134332605), ggt5b (134332843).
* Cys-Gly <=> Glycine + L-Cysteine. Cys-Gly + H2O <=> L-Cysteine + Glycine (R00899, EC 3.4.11.1, 3.4.11.2). Catalysed by leucyl aminopeptidase: zgc:152830 (134317946); aminopeptidase N: anpepb.1 (134319210), anpepa (134331139); cytosol aminopeptidase: lap3 (134326536).
* Glutathione <=> (5-L-Glutamyl)-L-amino acid. Glutathione + L-Amino acid <=> Cys-Gly + (5-L-Glutamyl)-L-amino acid (R01262, EC 2.3.2.2). Catalysed by gamma-glutamyltranspeptidase / glutathione hydrolase: 134331905, 134333722, si:ch73-337l15.2; gamma-glutamyltranspeptidase / glutathione hydrolase / leukotriene-C4 hydrolase: ggt5a, 134318529, ggt1b, ggt5b.
* (5-L-Glutamyl)-L-amino acid <=> 5-Oxoproline. (5-L-Glutamyl)-L-amino acid <=> 5-Oxoproline + L-Amino acid (R03749, EC 4.3.2.9). Catalysed by gamma-glutamylcyclotransferase: ggctb, ggcta.
* Glutathione <=> R-S-Glutathione. RX + Glutathione <=> Halide + R-S-Glutathione (R03522, EC 2.5.1.18). Catalysed by glutathione S-transferase kappa 1: 134310868; glutathione S-transferase P: 134319384; glutathione transferase: 134328540.
* R-S-Glutathione <=> R-S-Cysteinylglycine. R-S-Glutathione + H2O <=> R-S-Cysteinylglycine + L-Glutamate (R03916, EC 2.3.2.2). Catalysed by gamma-glutamyltranspeptidase / glutathione hydrolase: 134331905, 134333722, si:ch73-337l15.2; gamma-glutamyltranspeptidase / glutathione hydrolase / leukotriene-C4 hydrolase: ggt5a, 134318529, ggt1b, ggt5b.
* R-S-Cysteinylglycine <=> S-Substituted L-cysteine. R-S-Cysteinylglycine + H2O <=> S-Substituted L-cysteine + Glycine (R04951, EC 3.4.11.1, 3.4.11.2). Catalysed by leucyl aminopeptidase: zgc:152830; aminopeptidase N: anpepb.1, anpepa; cytosol aminopeptidase: lap3.
* S-Substituted L-cysteine <=> S-Substituted N-acetyl-L-cysteine. Acetyl-CoA + S-Substituted L-cysteine <=> CoA + S-Substituted N-acetyl-L-cysteine (R04950, EC 2.3.1.80). Catalysed by N-acetyltransferase 8: nat8 (134314465), nat8l2 (134316933).
* Glutathione <=> 5-Oxoproline + Cys-Gly. Glutathione <=> Cys-Gly + 5-Oxoproline (R11861, EC 4.3.2.7). Catalysed by glutathione-specific gamma-glutamylcyclotransferase: chac1 (134320765), chac2 (134321890).
* Glutathione disulfide <=> Glutathione. Hydrogen peroxide + 2 Glutathione <=> Glutathione disulfide + 2 H2O (R00274, EC 1.11.1.9). Catalysed by glutathione peroxidase: gpx3 (134300843), gpx1b (134317142), gpx8 (134318583), gpx9 (134322054), gpx2 (134324899), gpx7 (134333562).
* Glutathione disulfide <=> Glutathione. Insulin + 2 Glutathione <=> Reduced insulin + Glutathione disulfide (R02824, EC 1.8.4.2). Catalysed by protein-disulfide reductase (glutathione): txndc12 (134311329).
* Glutathione disulfide <=> Glutathione. Lipid hydroperoxide + 2 Glutathione <=> Lipid + Glutathione disulfide + 2 H2O (R03167, EC 1.11.1.12). Catalysed by phospholipid-hydroperoxide glutathione peroxidase: gpx4b (134302451), gpx4a (134331354).
* Glutathione disulfide <=> Glutathione. Protein dithiol + Glutathione disulfide <=> Protein disulfide + 2 Glutathione (R03915, EC 1.8.4.2). Catalysed by protein-disulfide reductase (glutathione): txndc12.
* Glutathione disulfide <=> Glutathione. 2 Glutathione + ROOH <=> Glutathione disulfide + H2O + ROH (R12578, EC 1.11.1.27). Catalysed by peroxiredoxin 6: 134312441, prdx6.
* Lc4Cer <=> 3'-isoLM1. CMP-N-acetylneuraminate + Lc4Cer <=> CMP + 3'-isoLM1 (R06153, EC 2.4.3.6). Catalysed by N-acetyllactosaminide alpha-2,3-sialyltransferase (sialyltransferase 6): st3gal3b (134302445), st3gal3a (134316811).
* Paragloboside <=> nLc5Cer. UDP-N-acetyl-D-glucosamine + Paragloboside <=> UDP + nLc5Cer (R05975, EC 2.4.1.149). Catalysed by N-acetyllactosaminide beta-1,3-N-acetylglucosaminyltransferase: 134318716, 134318986, b3gnt2b (134325365), b3gnt2a (134328764), si:dkey-175m17.6 (134330524).
* nLc5Cer <=> nLc6Cer. UDP-D-galactose + nLc5Cer <=> UDP + nLc6Cer (R06033, EC 2.4.1.-). Catalysed by beta-1,4-galactosyltransferase 1: b4galt1, b4galt1l; beta-1,4-galactosyltransferase 3: si:dkey-199f5.8, b4galt3; beta-1,4-galactosyltransferase 4: b4galt4.
* IV2Fuc-nLc4Cer <=> III3,IV2Fuc-nLc4Cer. GDP-L-fucose + IV2Fuc-nLc4Cer <=> GDP + III3,IV2Fuc-nLc4Cer (R06095, EC 2.4.1.152). Catalysed by 4-galactosyl-N-acetylglucosaminide 3-alpha-L-fucosyltransferase: 134301631, fut9a (134325214).
* Paragloboside <=> III3Fuc-nLc4Cer. GDP-L-fucose + Paragloboside <=> GDP + III3Fuc-nLc4Cer (R06025, EC 2.4.1.152). Catalysed by 4-galactosyl-N-acetylglucosaminide 3-alpha-L-fucosyltransferase: 134301631, fut9a.
* L-Fucose <=> L-Fucono-1,5-lactone. L-Fucose + NAD+ <=> L-Fucono-1,5-lactone + NADH + H+ (R08926, EC 1.1.1.122). Catalysed by D-threo-aldose 1-dehydrogenase: hsd17b14.
* Dolichyl diphosphate <=> Dolichyl phosphate. Dolichyl diphosphate + H2O <=> Dolichyl phosphate + Orthophosphate (R01004, EC 3.6.1.43). Catalysed by dolichyldiphosphatase: dolpp1 (134330589).
* Peptide <=> L-Proline. Peptide + H2O <=> L-Proline + Peptide (R00135, EC 3.4.11.5). Catalysed by cytosol aminopeptidase: lap3.
* Pyridoxal <=> Pyridoxal phosphate. Pyridoxal phosphate + H2O <=> Pyridoxal + Orthophosphate (R00173, EC 3.1.3.74). Catalysed by pyridoxal phosphatase: pdxp; pyridoxal phosphate phosphatase PHOSPHO2: phospho2.
* P1,P3-Bis(5'-adenosyl) triphosphate <=> ADP. P1,P3-Bis(5'-adenosyl) triphosphate + H2O <=> ADP + AMP (R00187, EC 3.6.1.29). Catalysed by bis(5'-adenosyl)-triphosphatase: fhit (134301786); ectonucleotide pyrophosphatase/phosphodiesterase family member 4: enpp4 (134325473).
* 4-Hydroxy-2-oxoglutarate <=> Glyoxylate. 4-Hydroxy-2-oxoglutarate <=> Pyruvate + Glyoxylate (R00470, EC 4.1.3.16). Catalysed by 4-hydroxy-2-oxoglutarate aldolase: hoga1.
* L-Asparagine <=> L-Aspartate. L-Asparagine + H2O <=> L-Aspartate + Ammonia (R00485, EC 3.5.1.1). Catalysed by L-asparaginase / beta-aspartyl-peptidase: asrgl1 (134314242), si:dkey-103j14.5 (134315248).
* L-Asparagine <=> L-Aspartate. ATP + L-Aspartate + L-Glutamine + H2O <=> AMP + Diphosphate + L-Asparagine + L-Glutamate (R00578, EC 6.3.5.4). Catalysed by asparagine synthase (glutamine-hydrolysing): asns (134303886).
* ITP <=> IDP. ITP + H2O <=> IDP + Orthophosphate (R00719, EC 3.6.1.5). Catalysed by apyrase: entpd3, entpd8, entpd1.
* IDP <=> IMP. IDP + H2O <=> IMP + Orthophosphate (R00961, EC 3.6.1.5, 3.6.1.6, 3.6.1.64). Catalysed by apyrase: entpd3, entpd8, entpd1; ectonucleoside triphosphate diphosphohydrolase 5/6: entpd6, entpd5a; soluble calcium-activated nucleotidase 1: cant1b; ectonucleoside triphosphate diphosphohydrolase 4: entpd4; U8 snoRNA-decapping enzyme: zgc:103759 (134333534).
* ITP <=> IMP. ITP + H2O <=> IMP + Diphosphate (R00720, EC 3.6.1.66). Catalysed by XTP/dITP diphosphohydrolase: itpa.
* ITP <=> IDP. ATP + IDP <=> ADP + ITP (R00722, EC 2.7.4.6). Catalysed by nucleoside-diphosphate kinase: nme7, nme6, 134327562, nme3, nme4; adenylate/nucleoside-diphosphate kinase: ak9.
* Ethanol <=> Acetaldehyde. Ethanol + NADP+ <=> Acetaldehyde + NADPH + H+ (R00746, EC 1.1.1.2). Catalysed by alcohol dehydrogenase (NADP+): akr1a1b.
* Ethanol <=> Acetaldehyde. Ethanol + NAD+ <=> Acetaldehyde + NADH + H+ (R00754, EC 1.1.1.1). Catalysed by S-(hydroxymethyl)glutathione dehydrogenase / alcohol dehydrogenase: adh5, 134319378.
* D-Sorbitol <=> D-Fructose. D-Sorbitol + NAD+ <=> D-Fructose + NADH + H+ (R00875, EC 1.1.1.14). Catalysed by L-iditol 2-dehydrogenase: sord.
* P1,P4-Bis(5'-uridyl) tetraphosphate <=> UTP. P1,P4-Bis(5'-uridyl) tetraphosphate + H2O <=> UTP + UMP (R00969, EC 3.6.1.17). Catalysed by bis(5'-nucleosidyl)-tetraphosphatase: nudt2.
* Dolichyl phosphate D-mannose <=> GDP-mannose + Dolichyl phosphate. GDP-mannose + Dolichyl phosphate <=> GDP + Dolichyl phosphate D-mannose (R01009, EC 2.4.1.83). Catalysed by dolichol-phosphate mannosyltransferase: dpm1 (134333561); dolichol phosphate-mannose biosynthesis regulatory protein: dpm2; dolichol-phosphate mannosyltransferase subunit 3: dpm3 (134304968).
* D-Ribose <=> D-Ribose 5-phosphate. ATP + D-Ribose <=> ADP + D-Ribose 5-phosphate (R01051, EC 2.7.1.15). Catalysed by ribokinase: rbks (134324884).
* ADP-ribose <=> D-Ribose 5-phosphate. ADP-ribose + H2O <=> AMP + D-Ribose 5-phosphate (R01054, EC 3.6.1.13, 3.6.1.53). Catalysed by manganese-dependent ADP-ribose/CDP-alcohol diphosphatase: adprm (134321731); ADP-ribose diphosphatase / 8-oxo-dGDP phosphatase / ADP-D-ribose pyrophosphorylase: nudt5 (134314647); ADP-ribose diphosphatase: nudt9 (134336278).
* Histamine <=> L-Histidine. L-Histidine <=> Histamine + CO2 (R01167, EC 4.1.1.22). Catalysed by histidine decarboxylase: hdc (134323203).
* P1,P4-Bis(5'-guanosyl) tetraphosphate <=> GTP. P1,P4-Bis(5'-guanosyl) tetraphosphate + H2O <=> GTP + GMP (R01232, EC 3.6.1.17). Catalysed by bis(5'-nucleosidyl)-tetraphosphatase: nudt2.
* 2-Oxosuccinamate <=> Oxaloacetate. 2-Oxosuccinamate + H2O <=> Oxaloacetate + Ammonia (R00348, EC 3.5.1.3). Catalysed by omega-amidase: nit2.
* Acyl-[acyl-carrier protein] <=> trans-2,3-Dehydroacyl-[acyl-carrier protein]. Acyl-[acyl-carrier protein] + NADP+ <=> trans-2,3-Dehydroacyl-[acyl-carrier protein] + NADPH + H+ (R01404, EC 1.3.1.-). Catalysed by fatty acid synthase, animal type: fasn; mitochondrial enoyl-[acyl-carrier protein] reductase / trans-2-enoyl-CoA reductase: mecr, 134319829.
* D-Xylose <=> D-Xylonolactone. D-Xylose + NADP+ <=> D-Xylonolactone + NADPH + H+ (R01430, EC 1.1.1.179). Catalysed by dihydrodiol dehydrogenase / D-xylose 1-dehydrogenase (NADP): dhdh.2 (134323037).
* D-Xylose <=> Xylitol. Xylitol + NADP+ <=> D-Xylose + NADPH + H+ (R01431, EC 1.1.1.21). Catalysed by aldehyde reductase: akr1b1.2.
* D-Xylose <=> D-Xylulose (R01432, EC 5.3.1.5). Catalysed by xylose isomerase: rnf144b.
* Cob(I)alamin <=> Cobamide coenzyme. ATP + Cob(I)alamin <=> Triphosphate + Cobamide coenzyme (R01492, EC 2.5.1.17). Catalysed by cob(I)alamin adenosyltransferase: mmab.
* Deoxycytidine <=> dCMP. dCMP + H2O <=> Deoxycytidine + Orthophosphate (R01664, EC 3.1.3.5, 3.1.3.89). Catalysed by 5'-nucleotidase: 134309803, nt5c2a, 134320186, 134320912, 134321529, nt5c1ab, nt5c2b, nt5c2l1, nt5c1aa; 5'-deoxynucleotidase: hddc2; 5'-nucleotidase: nt5e.
* Deoxycytidine <=> dCMP. ATP + Deoxycytidine <=> ADP + dCMP (R01666, EC 2.7.1.74). Catalysed by deoxycitidine/deoxyadenosine/deoxyguanosine kinase: zgc:110540, dck.
* Butanoic acid <=> Butanoyl-CoA. ATP + Butanoic acid + CoA <=> AMP + Diphosphate + Butanoyl-CoA (R01176, EC 6.2.1.2). Catalysed by medium-chain acyl-CoA synthetase: acsm3 (134302389).
* Pyridoxal <=> 4-Pyridoxate. Pyridoxal + Oxygen + H2O <=> 4-Pyridoxate + Hydrogen peroxide (R01709, EC 1.2.3.1). Catalysed by aldehyde oxidase: aox6.
* Pyridoxal <=> Pyridoxamine. Pyridoxamine + H2O + Oxygen <=> Pyridoxal + Ammonia + Hydrogen peroxide (R01710, EC 1.4.3.5). Catalysed by pyridoxamine 5'-phosphate oxidase: pnpo.
* Pyridoxal <=> Pyridoxine. Pyridoxine + Oxygen <=> Pyridoxal + Hydrogen peroxide (R01711, EC 1.4.3.5). Catalysed by pyridoxamine 5'-phosphate oxidase: pnpo.
* (R)-S-Lactoylglutathione <=> (R)-Lactate. (R)-S-Lactoylglutathione + H2O <=> Glutathione + (R)-Lactate (R01736, EC 3.1.2.6). Catalysed by hydroxyacylglutathione hydrolase: hagh (134300131).
* D-Sorbitol <=> alpha-D-Glucose. D-Sorbitol + NADP+ <=> alpha-D-Glucose + NADPH + H+ (R01787, EC 1.1.1.21). Catalysed by aldehyde reductase: akr1b1.2.
* Sedoheptulose <=> Sedoheptulose 7-phosphate. ATP + Sedoheptulose <=> ADP + Sedoheptulose 7-phosphate (R01844, EC 2.7.1.14). Catalysed by sedoheptulokinase: shpk (134303271).
* D-Glucosamine <=> D-Glucosamine 6-phosphate. ATP + D-Glucosamine <=> ADP + D-Glucosamine 6-phosphate (R01961, EC 2.7.1.1). Catalysed by hexokinase: 134307771, hkdc1, hk2.
* Histamine <=> Imidazole-4-acetaldehyde. Histamine + Oxygen + H2O <=> Imidazole-4-acetaldehyde + Ammonia + Hydrogen peroxide (R02150, EC 1.4.3.22). Catalysed by diamine oxidase: aoc1.
* Imidazole-4-acetaldehyde <=> Imidazole-4-acetate. Imidazole-4-acetaldehyde + NAD+ + H2O <=> Imidazole-4-acetate + NADH + H+ (R04065, EC 1.2.1.3). Catalysed by aldehyde dehydrogenase (NAD+): aldh16a1, aldh3a2b, 134334225, 134334432, 134335114; aldehyde dehydrogenase family 9 member A1: aldh9a1b, aldh9a1a.1; aldehyde dehydrogenase family 7 member A1: aldh7a1.
* Histamine <=> N-Methylhistamine. S-Adenosyl-L-methionine + Histamine <=> S-Adenosyl-L-homocysteine + N-Methylhistamine (R02155, EC 2.1.1.8). Catalysed by histamine N-methyltransferase: 134324131.
* N-Methylhistamine <=> Methylimidazole acetaldehyde. N-Methylhistamine + H2O + Oxygen <=> Methylimidazole acetaldehyde + Ammonia + Hydrogen peroxide (R04674, EC 1.4.3.22, 1.4.3.4). Catalysed by monoamine oxidase: maoa, si:ch211-127i16.2; diamine oxidase: aoc1.
* Methylimidazole acetaldehyde <=> Methylimidazoleacetic acid. Methylimidazole acetaldehyde + NAD+ + H2O <=> Methylimidazoleacetic acid + NADH + H+ (R04996, EC 1.2.1.5). Catalysed by aldehyde dehydrogenase (NAD(P)+): aldh3b1.
* 5alpha-Pregnane-3,20-dione <=> Progesterone. 5alpha-Pregnane-3,20-dione + NADP+ <=> Progesterone + NADPH + H+ (R02208, EC 1.3.1.22). Catalysed by 3-oxo-5-alpha-steroid 4-dehydrogenase 1: srd5a1; 3-oxo-5-alpha-steroid 4-dehydrogenase 2: srd5a2a; 3-oxo-5-alpha-steroid 4-dehydrogenase 3 / polyprenol reductase: srd5a3.
* Prostaglandin H2 <=> Prostaglandin G2. Prostaglandin H2 + Acceptor + H2O <=> Prostaglandin G2 + Reduced acceptor (R00073, EC 1.14.99.1). Catalysed by prostaglandin-endoperoxide synthase 1: ptgs1 (134335712); prostaglandin-endoperoxide synthase 2: ptgs2b (134319943), ptgs2a (134334075).
* Prostaglandin G2 <=> Arachidonate. Arachidonate + 2 Oxygen <=> Prostaglandin G2 (R01590, EC 1.14.99.1). Catalysed by prostaglandin-endoperoxide synthase 1: ptgs1; prostaglandin-endoperoxide synthase 2: ptgs2b, ptgs2a.
* Arachidonate <=> Phosphatidylcholine. Phosphatidylcholine + H2O <=> 1-Acyl-sn-glycero-3-phosphocholine + Arachidonate (R01317, EC 3.1.1.4). Catalysed by secretory phospholipase A2: pla2g10, pla2g12a, pla2g12b, pla2g1b, 134328605, 134332274, proca1; phospholipase B1, membrane-associated: si:dkey-177p2.18, plb1; cytosolic phospholipase A2: 134301971, 134302014, 134302022, 134303092, pla2g4ab, pla2g4f.1, pla2g4aa; calcium-independent phospholipase A2: pla2g6; HRAS-like suppressor 3: 134315274.
* 14,15-EET <=> 14,15-DHET. 14,15-EET + H2O <=> 14,15-DHET (R07108, EC 3.3.2.10). Catalysed by soluble epoxide hydrolase / lipid-phosphate phosphatase: ephx2.
* 11,12-EET <=> 11,12-DHET. 11,12-EET + H2O <=> 11,12-DHET (R07109, EC 3.3.2.10). Catalysed by soluble epoxide hydrolase / lipid-phosphate phosphatase: ephx2.
* 8,9-EET <=> 8,9-DHET. 8,9-EET + H2O <=> 8,9-DHET (R07110, EC 3.3.2.10). Catalysed by soluble epoxide hydrolase / lipid-phosphate phosphatase: ephx2.
* 5,6-EET <=> 5,6-DHET. 5,6-EET + H2O <=> 5,6-DHET (R07111, EC 3.3.2.10). Catalysed by soluble epoxide hydrolase / lipid-phosphate phosphatase: ephx2.
* Prostaglandin H2 <=> Prostaglandin I2 (R02267, EC 5.3.99.4). Catalysed by prostacyclin synthase: ptgis (134316287), 134316566.
* Prostaglandin D2 <=> Prostaglandin H2. Prostaglandin H2 <=> Prostaglandin D2 (R02266, EC 5.3.99.2). Catalysed by prostaglandin-H2 D-isomerase: ptgdsb.1 (134301288).
* Thromboxane A2 <=> Prostaglandin H2. Prostaglandin H2 <=> Thromboxane A2 (R02268, EC 5.3.99.5). Catalysed by thromboxane-A synthase: tbxas1 (134322866).
* Nicotinamide-beta-riboside <=> Nicotinamide. Nicotinamide-beta-riboside + Orthophosphate <=> Nicotinamide + alpha-D-Ribose 1-phosphate (R02294, EC 2.4.2.1). Catalysed by purine-nucleoside phosphorylase: pnp4a, pnp5b, pnp4b, pnp5a, pnp6.
* Nicotinamide-beta-riboside <=> Nicotinamide D-ribonucleotide. Nicotinamide D-ribonucleotide + H2O <=> Nicotinamide-beta-riboside + Orthophosphate (R02323, EC 3.1.3.5). Catalysed by 5'-nucleotidase: 134309803, nt5c2a, 134320186, 134320912, 134321529, nt5c1ab, nt5c2b, nt5c2l1, nt5c1aa; 5'-nucleotidase: nt5e.
* Nicotinamide D-ribonucleotide <=> NAD+. NAD+ + H2O <=> AMP + Nicotinamide D-ribonucleotide (R00103, EC 3.6.1.22, 3.6.1.9). Catalysed by ectonucleotide pyrophosphatase/phosphodiesterase family member 1/3: 134319289, enpp1; NAD+ diphosphatase: nudt12, nudt13.
* Nicotinamide D-ribonucleotide <=> NAD+. ATP + Nicotinamide D-ribonucleotide <=> Diphosphate + NAD+ (R00137, EC 2.7.7.1, 2.7.7.18). Catalysed by nicotinamide mononucleotide adenylyltransferase: nmnat2, nmnat1.
